Starch and sucrose metabolism in Levilactobacillus brevis EW
Subsystem of Lactobacillus_brevis_EW_SEED_model (opencobra/COBRA.papers), a genome-scale metabolic model of Levilactobacillus brevis EW. It holds 8 reactions and 10 genes.
The model file names no subsystems; reactions are grouped by the subsystem or pathway that their identifiers have in BiGG, VMH, KEGG or MetaCyc, so a group may be only a fragment of its pathway.

1. alpha,alpha-Trehalose:orthophosphate beta-D-glucosyltransferase, EC 2.4.1.64
   Phosphate + TRHL ⇌ D-Glucose + beta-D-Glucose 1-phosphate  (cytosol_0)
   Genes: (LBLWJ_RS0108735 or LBLWJ_RS0105830) and (LBLWJ_RS0105830 or LBLWJ_RS0108735)

2. Maltose phosphate 1 beta D glucosyltransferase, EC 2.4.1.8
   Phosphate + Maltose ⇌ D-Glucose + beta-D-Glucose 1-phosphate  (cytosol_0)
   Genes: (LBLWJ_RS0108735 or LBLWJ_RS0105830) and (LBLWJ_RS0108735 or LBLWJ_RS0105830)

3. alpha,alpha-Trehalose-6-phosphate phosphoglucohydrolase, EC 3.2.1.122, 3.2.1.93
   H2O + Trehalose 6-phosphate ⇌ D-Glucose + D-glucose-6-phosphate  (cytosol_0)
   Genes: LBLWJ_RS0106100

4. Maltodextrin glucosidase (maltotriose), EC 2.4.1.8, 3.2.1.20
   H2O + Amylotriose ⇌ D-Glucose + Maltose  (cytosol_0)
   Genes: LBLWJ_RS0108675

5. maltose glucohydrolase, EC 3.2.1.20
   H2O + Maltose → 2 D-Glucose  (cytosol_0)
   Genes: LBLWJ_RS0108675 or (LBLWJ_RS0104050 or LBLWJ_RS0107015)

6. beta-D-Glucose 1-phosphate 1,6-phosphomutase, EC 5.4.2.6
   beta-D-Glucose 1-phosphate ⇌ beta-D-Glucose 6-phosphate  (cytosol_0)
   Genes: LBLWJ_RS0112510 or LBLWJ_RS0110395

7. cellobiose glucohydrolase, EC 3.2.1.21
   H2O + CELB → 2 beta-D-Glucose  (cytosol_0)
   Genes: LBLWJ_RS0106455 or LBLWJ_RS0110225

8. cellobiose glucohydrolase, EC 3.2.1.21, 3.2.1.74
   H2O + CELB → 2 D-Glucose  (cytosol_0)
   Genes: LBLWJ_RS0106455 or LBLWJ_RS0110225